AGORA2 Helicobacter pylori Hp M2: Transport, periplasmatic
Organism: Helicobacter pylori Hp M2
211 reactions.
Reactions are grouped by the subsystem they have in other AGORA2 strains.

1. 7-Aminoclonazepam diffusion extracellular to periplasm
   7-Aminoclonazepam [extracellular] <=> 7-Aminoclonazepam [periplasm]

2. 7-Aminoclonazepam transport, reversible, hypothetical reaction, periplasmatic
   7-Aminoclonazepam [periplasm] <=> 7-Aminoclonazepam [cytoplasm]

3. acetoacetate diffusion extracellular to periplasm
   Acetoacetate [extracellular] <=> Acetoacetate [periplasm]

4. Acetoacetate Transport via Proton Symport, periplasmatic
   Acetoacetate [periplasm] + H+ [periplasm] <=> Acetoacetate [cytoplasm] + H+ [cytoplasm]

5. acetate diffusion extracellular to periplasm
   Acetate [extracellular] <=> Acetate [periplasm]

6. acetate transporter, periplasmatic
   Acetate [periplasm] <=> Acetate [cytoplasm]

7. Adenine diffusion extracellular to periplasm
   Adenine [extracellular] <=> Adenine [periplasm]

8. Adenosylcobalamin diffusion extracellular to periplasm
   Adenosylcobalamin [extracellular] <=> Adenosylcobalamin [periplasm]

9. Adenosylcobalamin transport via ABC system, periplasmatic
   Adenosylcobalamin [periplasm] + ATP [cytoplasm] + H2O [cytoplasm] => Adenosylcobalamin [cytoplasm] + ADP [cytoplasm] + H+ [cytoplasm] + phosphate [cytoplasm]

10. 2-Oxoglutarate diffusion extracellular to periplasm
   2-Oxoglutarate [extracellular] <=> 2-Oxoglutarate [periplasm]

11. 2-oxoglutarate reversible transport via symport, periplasmatic
   2-Oxoglutarate [periplasm] + H+ [periplasm] <=> 2-Oxoglutarate [cytoplasm] + H+ [cytoplasm]

12. L-alanyl-L-aspartate diffusion extracellular to periplasm
   L-alanyl-L-aspartate [extracellular] <=> L-alanyl-L-aspartate [periplasm]

13. L-alanyl-L-aspartate transport via ABC system, periplasmatic
   L-alanyl-L-aspartate [periplasm] + ATP [cytoplasm] + H2O [cytoplasm] => ADP [cytoplasm] + L-alanyl-L-aspartate [cytoplasm] + H+ [cytoplasm] + phosphate [cytoplasm]

14. L-alanyl-L-glutamine diffusion extracellular to periplasm
   L-alanyl-L-glutamine [extracellular] <=> L-alanyl-L-glutamine [periplasm]

15. L-alanyl-L-glutamine transport via ABC system, periplasmatic
   L-alanyl-L-glutamine [periplasm] + ATP [cytoplasm] + H2O [cytoplasm] => ADP [cytoplasm] + L-alanyl-L-glutamine [cytoplasm] + H+ [cytoplasm] + phosphate [cytoplasm]

16. L-alanyl-L-glutamate diffusion extracellular to periplasm
   L-alanyl-L-glutamate [extracellular] <=> L-alanyl-L-glutamate [periplasm]

17. L-alanyl-L-glutamate transport via ABC system, periplasmatic
   L-alanyl-L-glutamate [periplasm] + ATP [cytoplasm] + H2O [cytoplasm] => ADP [cytoplasm] + L-alanyl-L-glutamate [cytoplasm] + H+ [cytoplasm] + phosphate [cytoplasm]

18. L-alanylglycine diffusion extracellular to periplasm
   L-alanylglycine [extracellular] <=> L-alanylglycine [periplasm]

19. L-alanylglycine transport via ABC system, periplasmatic
   L-alanylglycine [periplasm] + ATP [cytoplasm] + H2O [cytoplasm] => ADP [cytoplasm] + L-alanylglycine [cytoplasm] + H+ [cytoplasm] + phosphate [cytoplasm]

20. L-alanyl-L-histidine diffusion extracellular to periplasm
   L-alanyl-L-histidine [extracellular] <=> L-alanyl-L-histidine [periplasm]

21. L-alanyl-L-histidine transport via ABC system, periplasmatic
   L-alanyl-L-histidine [periplasm] + ATP [cytoplasm] + H2O [cytoplasm] => ADP [cytoplasm] + L-alanyl-L-histidine [cytoplasm] + H+ [cytoplasm] + phosphate [cytoplasm]

22. L-alanyl-L-leucine diffusion extracellular to periplasm
   L-alanyl-L-leucine [extracellular] <=> L-alanyl-L-leucine [periplasm]

23. L-alanyl-L-leucine transport via ABC system, periplasmatic
   L-alanyl-L-leucine [periplasm] + ATP [cytoplasm] + H2O [cytoplasm] => ADP [cytoplasm] + L-alanyl-L-leucine [cytoplasm] + H+ [cytoplasm] + phosphate [cytoplasm]

24. L-alanyl-L-threonine diffusion extracellular to periplasm
   L-alanyl-L-threonine [extracellular] <=> L-alanyl-L-threonine [periplasm]

25. L-alanyl-L-threonine transport via ABC system, periplasmatic
   L-alanyl-L-threonine [periplasm] + ATP [cytoplasm] + H2O [cytoplasm] => ADP [cytoplasm] + L-alanyl-L-threonine [cytoplasm] + H+ [cytoplasm] + phosphate [cytoplasm]

26. L-alanine diffusion extracellular to periplasm
   L-alanine [extracellular] <=> L-alanine [periplasm]

27. L-Alanine Reversible Transport via Proton Symport, periplasmatic
   L-alanine [periplasm] + H+ [periplasm] <=> L-alanine [cytoplasm] + H+ [cytoplasm]

28. 7-Amino Nitrozepam diffusion extracellular to periplasm
   7-Amino Nitrozepam [extracellular] <=> 7-Amino Nitrozepam [periplasm]

29. 7-Amino Nitrozepam transport, reversible, hypothetical reaction, periplasmatic
   7-Amino Nitrozepam [periplasm] <=> 7-Amino Nitrozepam [cytoplasm]

30. L-arginine diffusion extracellular to periplasm
   L-arginine [extracellular] <=> L-arginine [periplasm]

31. L arginine transport in via proton symport, periplasmatic
   L-arginine [periplasm] + H+ [periplasm] => L-arginine [cytoplasm] + H+ [cytoplasm]

32. L-asparagine diffusion extracellular to periplasm
   L-asparagine [extracellular] <=> L-asparagine [periplasm]

33. L-asparagine reversible transport via proton symport, periplasmatic
   L-asparagine [periplasm] + H+ [periplasm] <=> L-asparagine [cytoplasm] + H+ [cytoplasm]

34. L-aspartate diffusion extracellular to periplasm
   L-aspartate [extracellular] <=> L-aspartate [periplasm]

35. L-aspartate reversible transport via proton symport, periplasmatic
   L-aspartate [periplasm] + H+ [periplasm] <=> L-aspartate [cytoplasm] + H+ [cytoplasm]

36. Biotin diffusion extracellular to periplasm
   Biotin [extracellular] <=> Biotin [periplasm]

37. butyrate diffusion extracellular to periplasm
   Butyrate [extracellular] <=> Butyrate [periplasm]

38. Butyrate Transport via Proton Symport, Reversible, periplasmatic
   Butyrate [periplasm] + H+ [periplasm] <=> Butyrate [cytoplasm] + H+ [cytoplasm]

39. Benzamide transport via proton symport, periplasm
   Benzamide [periplasm] + H+ [periplasm] <=> Benzamide [cytoplasm] + H+ [cytoplasm]

40. beta-glucuronidase reaction product export Benzoate, periplasmatic
   benzoate [cytoplasm] => benzoate [periplasm]

41. benzoate diffusion extracellular to periplasm
   benzoate [extracellular] <=> benzoate [periplasm]

42. chenodeoxycholate diffusion extracellular to periplasm
   chenodeoxycholate [extracellular] <=> chenodeoxycholate [periplasm]

43. calcium(2+) diffusion extracellular to periplasm, EC 3.6.3.8
   calcium(2+) [extracellular] <=> calcium(2+) [periplasm]

44. Calcium transport via proton antiport, irreversible, periplasmatic
   calcium(2+) [periplasm] + H+ [cytoplasm] => calcium(2+) [cytoplasm] + H+ [periplasm]

45. L-cysteinylglycine diffusion extracellular to periplasm
   L-cysteinylglycine [extracellular] <=> L-cysteinylglycine [periplasm]

46. L-cysteinylglycine transport via ABC system, periplasmatic
   ATP [cytoplasm] + L-cysteinylglycine [periplasm] + H2O [cytoplasm] => ADP [cytoplasm] + L-cysteinylglycine [cytoplasm] + H+ [cytoplasm] + phosphate [cytoplasm]

47. Chloramphenicol diffusion extracellular to periplasm
   Chloramphenicol [extracellular] <=> Chloramphenicol [periplasm]

48. Chloramphenicol transport, reversible, hypothetical reaction, periplasmatic
   Chloramphenicol [periplasm] <=> Chloramphenicol [cytoplasm]

49. Cholate diffusion extracellular to periplasm
   Cholate [extracellular] <=> Cholate [periplasm]

50. Chloride diffusion extracellular to periplasm
   Chloride [extracellular] <=> Chloride [periplasm]

51. Major Facilitator(MFS) TCDB:2.A.1.14.6, periplasmatic
   Chloride [periplasm] <=> Chloride [cytoplasm]

52. carbon dioxide diffusion extracellular to periplasm
   CO2 [extracellular] <=> CO2 [periplasm]

53. CO2 Transporter via Diffusion, periplasmatic
   CO2 [periplasm] <=> CO2 [cytoplasm]

54. Co2+ diffusion extracellular to periplasm
   Co2+ [extracellular] <=> Co2+ [periplasm]

55. cobalt transport in/out via permease (no H+), periplasmatic
   Co2+ [cytoplasm] <=> Co2+ [periplasm]

56. Cu2+ diffusion extracellular to periplasm
   Cu2+ [extracellular] <=> Cu2+ [periplasm]

57. Copper transport via ABC system, periplasmatic
   ATP [cytoplasm] + Cu2+ [periplasm] + H2O [cytoplasm] => ADP [cytoplasm] + Cu2+ [cytoplasm] + H+ [cytoplasm] + phosphate [cytoplasm]

58. L-cysteine diffusion extracellular to periplasm
   L-cysteine [extracellular] <=> L-cysteine [periplasm]

59. L-cysteine reversible transport via proton symport, periplasmatic
   L-cysteine [periplasm] + H+ [periplasm] <=> L-cysteine [cytoplasm] + H+ [cytoplasm]

60. Clonazepam diffusion extracellular to periplasm
   Clonazepam [extracellular] <=> Clonazepam [periplasm]

61. Clonazepam transport, reversible, hypothetical reaction, periplasmatic
   Clonazepam [periplasm] <=> Clonazepam [cytoplasm]

62. deoxycholic acid diffusion extracellular to periplasm
   deoxycholic acid [extracellular] <=> deoxycholic acid [periplasm]

63. glycochenodeoxycholate diffusion extracellular to periplasm
   glycochenodeoxycholate [extracellular] <=> glycochenodeoxycholate [periplasm]

64. Fe2+ diffusion extracellular to periplasm
   Fe2+ [extracellular] <=> Fe2+ [periplasm]

65. iron (II) transport via ABC system, periplasmatic
   ATP [cytoplasm] + Fe2+ [periplasm] + H2O [cytoplasm] => ADP [cytoplasm] + Fe2+ [cytoplasm] + H+ [cytoplasm] + phosphate [cytoplasm]

66. Fe3+ diffusion extracellular to periplasm
   Fe3+ [extracellular] <=> Fe3+ [periplasm]

67. iron (III) transport via ABC system, periplasmatic, EC 3.6.3.30
   ATP [cytoplasm] + Fe3+ [periplasm] + H2O [cytoplasm] => ADP [cytoplasm] + Fe3+ [cytoplasm] + H+ [cytoplasm] + phosphate [cytoplasm]

68. Folate diffusion extracellular to periplasm
   Folate [extracellular] <=> Folate [periplasm]

69. FOLt, periplasmatic
   Folate [periplasm] + H+ [periplasm] <=> Folate [cytoplasm] + H+ [cytoplasm]

70. Fumarate diffusion extracellular to periplasm
   Fumarate [extracellular] <=> Fumarate [periplasm]

71. fumarate reversible transport via symport, periplasmatic
   Fumarate [periplasm] + H+ [periplasm] <=> Fumarate [cytoplasm] + H+ [cytoplasm]

72. D-Galactose diffusion extracellular to periplasm
   D-Galactose [extracellular] <=> D-Galactose [periplasm]

73. D-Galactose Transport via Proton Symport, periplasmatic
   D-Galactose [periplasm] + 2 H+ [periplasm] <=> D-Galactose [cytoplasm] + 2 H+ [cytoplasm]

74. Glycocholate diffusion extracellular to periplasm
   glycocholate [extracellular] <=> glycocholate [periplasm]

75. D-gluconate diffusion extracellular to periplasm
   D-gluconate [extracellular] <=> D-gluconate [periplasm]

76. D-gluconate transport via proton symport, reversible, periplasmatic
   D-gluconate [periplasm] + H+ [periplasm] <=> D-gluconate [cytoplasm] + H+ [cytoplasm]

77. D-glucose diffusion extracellular to periplasm
   D-glucose [extracellular] <=> D-glucose [periplasm]

78. D-glucose transport in via proton symport, periplasmatic
   D-glucose [periplasm] + H+ [periplasm] => D-glucose [cytoplasm] + H+ [cytoplasm]

79. L-glutamine diffusion extracellular to periplasm
   L-glutamine [extracellular] <=> L-glutamine [periplasm]

80. L-glutamine transport via ABC system, periplasmatic, EC 3.6.3.21
   ATP [cytoplasm] + L-glutamine [periplasm] + H2O [cytoplasm] => ADP [cytoplasm] + L-glutamine [cytoplasm] + H+ [cytoplasm] + phosphate [cytoplasm]

81. L-glutamate diffusion extracellular to periplasm
   L-glutamate [extracellular] <=> L-glutamate [periplasm]

82. Na+/glutamate symport (reversible), periplasmatic
   L-glutamate [periplasm] + Sodium [periplasm] <=> L-glutamate [cytoplasm] + Sodium [cytoplasm]

83. Glycyl-L-asparagine diffusion extracellular to periplasm
   Glycyl-L-asparagine [extracellular] <=> Glycyl-L-asparagine [periplasm]

84. Glycyl-L-asparagine transport via ABC system, periplasmatic
   ATP [cytoplasm] + Glycyl-L-asparagine [periplasm] + H2O [cytoplasm] => ADP [cytoplasm] + Glycyl-L-asparagine [cytoplasm] + H+ [cytoplasm] + phosphate [cytoplasm]

85. Glycyl-L-aspartate diffusion extracellular to periplasm
   Glycyl-L-aspartate [extracellular] <=> Glycyl-L-aspartate [periplasm]

86. Glycyl-L-aspartate transport via ABC system, periplasmatic
   ATP [cytoplasm] + Glycyl-L-aspartate [periplasm] + H2O [cytoplasm] => ADP [cytoplasm] + Glycyl-L-aspartate [cytoplasm] + H+ [cytoplasm] + phosphate [cytoplasm]

87. glycine betaine diffusion extracellular to periplasm
   glycine betaine [extracellular] <=> glycine betaine [periplasm]

88. Glycine betaine transport via ABC system, periplasmatic
   ATP [cytoplasm] + glycine betaine [periplasm] + H2O [cytoplasm] => ADP [cytoplasm] + glycine betaine [cytoplasm] + H+ [cytoplasm] + phosphate [cytoplasm]

89. Gly-Cys diffusion extracellular to periplasm
   Gly-Cys [extracellular] <=> Gly-Cys [periplasm]

90. Gly-Cys ABC transporter, periplasmatic
   ATP [cytoplasm] + Gly-Cys [periplasm] + H2O [cytoplasm] => ADP [cytoplasm] + Gly-Cys [cytoplasm] + H+ [cytoplasm] + phosphate [cytoplasm]

91. Glycerol diffusion extracellular to periplasm
   Glycerol [extracellular] <=> Glycerol [periplasm]

92. Glycerol Transport via Channel, periplasmatic
   Glycerol [cytoplasm] <=> Glycerol [periplasm]

93. Glycyl-L-glutamine diffusion extracellular to periplasm
   Glycyl-L-glutamine [extracellular] <=> Glycyl-L-glutamine [periplasm]

94. Glycyl-L-glutamine transport via ABC system, periplasmatic
   ATP [cytoplasm] + Glycyl-L-glutamine [periplasm] + H2O [cytoplasm] => ADP [cytoplasm] + Glycyl-L-glutamine [cytoplasm] + H+ [cytoplasm] + phosphate [cytoplasm]

95. Glycyl-L-glutamate diffusion extracellular to periplasm
   Glycyl-L-glutamate [extracellular] <=> Glycyl-L-glutamate [periplasm]

96. Glycyl-L-glutamate transport via ABC system, periplasmatic
   ATP [cytoplasm] + Glycyl-L-glutamate [periplasm] + H2O [cytoplasm] => ADP [cytoplasm] + Glycyl-L-glutamate [cytoplasm] + H+ [cytoplasm] + phosphate [cytoplasm]

97. Glycylleucine diffusion extracellular to periplasm
   Glycylleucine [extracellular] <=> Glycylleucine [periplasm]

98. Transport of Glycylleucine by the Apical Pept1 Amino Acid Transporters, periplasmatic
   Glycylleucine [periplasm] + H+ [periplasm] => Glycylleucine [cytoplasm] + H+ [cytoplasm]

99. Glycyl-L-methionine diffusion extracellular to periplasm
   Glycyl-L-methionine [extracellular] <=> Glycyl-L-methionine [periplasm]

100. Glycyl-L-methionine transport via ABC system, periplasmatic
   ATP [cytoplasm] + Glycyl-L-methionine [periplasm] + H2O [cytoplasm] => ADP [cytoplasm] + Glycyl-L-methionine [cytoplasm] + H+ [cytoplasm] + phosphate [cytoplasm]

101. Glycylphenylalanine diffusion extracellular to periplasm
   Glycylphenylalanine [extracellular] <=> Glycylphenylalanine [periplasm]

102. Glycyl-L-phenylalanine transport via ABC system, periplasmatic
   ATP [cytoplasm] + Glycylphenylalanine [periplasm] + H2O [cytoplasm] => ADP [cytoplasm] + Glycylphenylalanine [cytoplasm] + H+ [cytoplasm] + phosphate [cytoplasm]

103. Glycylproline diffusion extracellular to periplasm
   Glycylproline [extracellular] <=> Glycylproline [periplasm]

104. Glycyl-L-proline transport via ABC system, periplasmatic
   ATP [cytoplasm] + Glycylproline [periplasm] + H2O [cytoplasm] => ADP [cytoplasm] + Glycylproline [cytoplasm] + H+ [cytoplasm] + phosphate [cytoplasm]

105. Glycyl-L-tyrosine diffusion extracellular to periplasm
   Glycyl-L-tyrosine [extracellular] <=> Glycyl-L-tyrosine [periplasm]

106. Glycyl-L-tyrosine transport via ABC system, periplasmatic
   ATP [cytoplasm] + Glycyl-L-tyrosine [periplasm] + H2O [cytoplasm] => ADP [cytoplasm] + Glycyl-L-tyrosine [cytoplasm] + H+ [cytoplasm] + phosphate [cytoplasm]

107. Glycine diffusion extracellular to periplasm
   Glycine [extracellular] <=> Glycine [periplasm]

108. Water diffusion extracellular to periplasm
   H2O [extracellular] <=> H2O [periplasm]

109. H2O Transport via Diffusion, periplasmatic
   H2O [periplasm] <=> H2O [cytoplasm]

110. Hydrogen sulfide diffusion extracellular to periplasm
   Hydrogen sulfide [extracellular] <=> Hydrogen sulfide [periplasm]

111. h2s transport (diffusion), periplasmatic
   Hydrogen sulfide [periplasm] <=> Hydrogen sulfide [cytoplasm]

112. L-histidine diffusion extracellular to periplasm
   L-histidine [extracellular] <=> L-histidine [periplasm]

113. L-histidine reversible transport via proton symport, periplasmatic
   H+ [periplasm] + L-histidine [periplasm] <=> H+ [cytoplasm] + L-histidine [cytoplasm]

114. Hypoxanthine diffusion extracellular to periplasm
   Hypoxanthine [extracellular] <=> Hypoxanthine [periplasm]

115. Hypoxanthine Transport, periplasmatic
   Hypoxanthine [periplasm] <=> Hypoxanthine [cytoplasm]

116. proton diffusion extracellular to periplasm
   H+ [extracellular] <=> H+ [periplasm]

117. L-isoleucine diffusion extracellular to periplasm
   L-isoleucine [extracellular] <=> L-isoleucine [periplasm]

118. L-isoleucine reversible transport via proton symport, periplasmatic
   H+ [periplasm] + L-isoleucine [periplasm] <=> H+ [cytoplasm] + L-isoleucine [cytoplasm]

119. potassium diffusion extracellular to periplasm
   potassium [extracellular] <=> potassium [periplasm]

120. potassium transport via uniport reversible (facilitated diffusion), periplasmatic
   potassium [periplasm] <=> potassium [cytoplasm]

121. ZN2t4, periplasmatic
   H+ [periplasm] + potassium [periplasm] + Zinc [cytoplasm] <=> H+ [cytoplasm] + potassium [cytoplasm] + Zinc [periplasm]

122. Zinc diffusion extracellular to periplasm
   Zinc [extracellular] <=> Zinc [periplasm]

123. L-lactate diffusion extracellular to periplasm
   L-lactate [extracellular] <=> L-lactate [periplasm]

124. L-Lactate Reversible Transport via Proton Symport, periplasmatic
   H+ [periplasm] + L-lactate [periplasm] <=> H+ [cytoplasm] + L-lactate [cytoplasm]

125. L-leucine diffusion extracellular to periplasm
   L-leucine [extracellular] <=> L-leucine [periplasm]

126. L-leucine reversible transport via proton symport, periplasmatic
   H+ [periplasm] + L-leucine [periplasm] <=> H+ [cytoplasm] + L-leucine [cytoplasm]

127. L-lysine diffusion extracellular to periplasm
   L-lysine [extracellular] <=> L-lysine [periplasm]

128. L-lysine transport out via proton antiport reversible, periplasmatic
   H+ [periplasm] + L-lysine [cytoplasm] <=> H+ [cytoplasm] + L-lysine [periplasm]

129. Glycodeoxycholic Acid diffusion extracellular to periplasm
   Glycodeoxycholic Acid [extracellular] <=> Glycodeoxycholic Acid [periplasm]

130. (S)-malate(2-) diffusion extracellular to periplasm
   L-malate [extracellular] <=> L-malate [periplasm]

131. na1[c]/malate symporter, periplasmatic
   L-malate [periplasm] + Sodium [periplasm] <=> L-malate [cytoplasm] + Sodium [cytoplasm]

132. L-malate reversible transport via proton symport, periplasmatic
   H+ [periplasm] + L-malate [periplasm] <=> H+ [cytoplasm] + L-malate [cytoplasm]

133. L-methionyl-L-alanine diffusion extracellular to periplasm
   L-methionyl-L-alanine [extracellular] <=> L-methionyl-L-alanine [periplasm]

134. L-methionyl-L-alanine transport via ABC system, periplasmatic
   ATP [cytoplasm] + H2O [cytoplasm] + L-methionyl-L-alanine [periplasm] => ADP [cytoplasm] + H+ [cytoplasm] + L-methionyl-L-alanine [cytoplasm] + phosphate [cytoplasm]

135. L-methionine-R-sulfoxide diffusion extracellular to periplasm
   L-methionine-R-sulfoxide [extracellular] <=> L-methionine-R-sulfoxide [periplasm]

136. L-methionine R-oxide transport via ABC system, periplasmatic
   ATP [cytoplasm] + H2O [cytoplasm] + L-methionine-R-sulfoxide [periplasm] => ADP [cytoplasm] + H+ [cytoplasm] + L-methionine-R-sulfoxide [cytoplasm] + phosphate [cytoplasm]

137. L-Methionine Sulfoxide diffusion extracellular to periplasm
   L-Methionine Sulfoxide [extracellular] <=> L-Methionine Sulfoxide [periplasm]

138. L-methionine S-oxide transport via ABC system, periplasmatic
   ATP [cytoplasm] + H2O [cytoplasm] + L-Methionine Sulfoxide [periplasm] => ADP [cytoplasm] + H+ [cytoplasm] + L-Methionine Sulfoxide [cytoplasm] + phosphate [cytoplasm]

139. D-Methionine diffusion extracellular to periplasm
   D-Methionine [extracellular] <=> D-Methionine [periplasm]

140. D-methionine transport via ABC system, periplasmatic
   ATP [cytoplasm] + H2O [cytoplasm] + D-Methionine [periplasm] => ADP [cytoplasm] + H+ [cytoplasm] + D-Methionine [cytoplasm] + phosphate [cytoplasm]

141. L-methionine diffusion extracellular to periplasm
   L-methionine [extracellular] <=> L-methionine [periplasm]

142. L-methionine transport via ABC system, periplasmatic
   ATP [cytoplasm] + H2O [cytoplasm] + L-methionine [periplasm] => ADP [cytoplasm] + H+ [cytoplasm] + L-methionine [cytoplasm] + phosphate [cytoplasm]

143. magnesium diffusion extracellular to periplasm
   magnesium [extracellular] <=> magnesium [periplasm]

144. magnesium transport via ABC system, periplasmatic
   ATP [cytoplasm] + H2O [cytoplasm] + magnesium [periplasm] => ADP [cytoplasm] + H+ [cytoplasm] + magnesium [cytoplasm] + phosphate [cytoplasm]

145. magnesium transport in/out via permease (no H+), periplasmatic
   magnesium [cytoplasm] <=> magnesium [periplasm]

146. Menaquinone Secretion/ Uptake (Menaquinone 8), periplasmatic
   Menaquinone 8 [cytoplasm] <=> Menaquinone 8 [periplasm]

147. Menaquinone 8 diffusion extracellular to periplasm
   Menaquinone 8 [extracellular] <=> Menaquinone 8 [periplasm]

148. Mn2+ diffusion extracellular to periplasm
   Mn2+ [extracellular] <=> Mn2+ [periplasm]

149. manganese transport in via proton symport, periplasmatic
   H+ [periplasm] + Mn2+ [periplasm] => H+ [cytoplasm] + Mn2+ [cytoplasm]

150. Sodium diffusion extracellular to periplasm
   Sodium [extracellular] <=> Sodium [periplasm]

151. nark, periplasmatic
   Nitrite [cytoplasm] => Nitrite [periplasm]

152. Nitrite diffusion extracellular to periplasm
   Nitrite [extracellular] <=> Nitrite [periplasm]

153. sodium transport out via proton antiport, periplasmatic
   H+ [periplasm] + Sodium [cytoplasm] => H+ [cytoplasm] + Sodium [periplasm]

154. Nicotinamide transport by proton symport reversible, periplasmatic
   H+ [cytoplasm] + Nicotinamide [cytoplasm] <=> H+ [periplasm] + Nicotinamide [periplasm]

155. Nicotinamide diffusion extracellular to periplasm
   Nicotinamide [extracellular] <=> Nicotinamide [periplasm]

156. Nitrosochloramphenicol diffusion extracellular to periplasm
   Nitrosochloramphenicol [extracellular] <=> Nitrosochloramphenicol [periplasm]

157. Nitrosochloramphenicol transport, reversible, hypothetical reaction, periplasmatic
   Nitrosochloramphenicol [periplasm] <=> Nitrosochloramphenicol [cytoplasm]

158. Transport of Ammonium ion, periplasmatic
   Ammonium [periplasm] <=> Ammonium [cytoplasm]

159. Ammonium diffusion extracellular to periplasm
   Ammonium [extracellular] <=> Ammonium [periplasm]

160. nickel diffusion extracellular to periplasm
   nickel [extracellular] <=> nickel [periplasm]

161. nickel transport via ABC system, periplasmatic
   ATP [cytoplasm] + H2O [cytoplasm] + nickel [periplasm] => ADP [cytoplasm] + H+ [cytoplasm] + nickel [cytoplasm] + phosphate [cytoplasm]

162. Nitrazepam, Benzalin, Neozepam diffusion extracellular to periplasm
   Nitrazepam, Benzalin, Neozepam [extracellular] <=> Nitrazepam, Benzalin, Neozepam [periplasm]

163. Nitrazepam transport, reversible, hypothetical reaction, periplasmatic
   Nitrazepam, Benzalin, Neozepam [periplasm] <=> Nitrazepam, Benzalin, Neozepam [cytoplasm]

164. O2 transport in via diffusion, periplasmatic
   O2 [periplasm] => O2 [cytoplasm]

165. O2 diffusion extracellular to periplasm
   O2 [extracellular] <=> O2 [periplasm]

166. Protoheme diffusion extracellular to periplasm
   Protoheme [extracellular] <=> Protoheme [periplasm]

167. Heme transport via ABC system, periplasmatic
   ATP [cytoplasm] + H2O [cytoplasm] + Protoheme [periplasm] => ADP [cytoplasm] + H+ [cytoplasm] + Protoheme [cytoplasm] + phosphate [cytoplasm]

168. L-phenylalanine diffusion extracellular to periplasm
   L-phenylalanine [extracellular] <=> L-phenylalanine [periplasm]

169. L-phenylalanine reversible transport via proton symport, periplasmatic
   H+ [periplasm] + L-phenylalanine [periplasm] <=> H+ [cytoplasm] + L-phenylalanine [cytoplasm]

170. Pimelate diffusion extracellular to periplasm
   Pimelate [extracellular] <=> Pimelate [periplasm]

171. pimelate transport via diffusion, reversible, periplasmatic
   Pimelate [periplasm] <=> Pimelate [cytoplasm]

172. Transport of Orthophosphate, periplasmatic
   H+ [periplasm] + phosphate [periplasm] <=> H+ [cytoplasm] + phosphate [cytoplasm]

173. hydrogenphosphate diffusion extracellular to periplasm
   phosphate [extracellular] <=> phosphate [periplasm]

174. (R)-Pantothenate diffusion extracellular to periplasm
   (R)-Pantothenate [extracellular] <=> (R)-Pantothenate [periplasm]

175. Pantothenate sodium symporter, periplasmatic
   Sodium [periplasm] + (R)-Pantothenate [periplasm] => Sodium [cytoplasm] + (R)-Pantothenate [cytoplasm]

176. Diphosphate export via proton symport, periplasmatic
   H+ [cytoplasm] + Diphosphate [cytoplasm] => H+ [periplasm] + Diphosphate [periplasm]

177. Diphosphate diffusion extracellular to periplasm
   Diphosphate [extracellular] <=> Diphosphate [periplasm]

178. L-proline diffusion extracellular to periplasm
   L-proline [extracellular] <=> L-proline [periplasm]

179. Transport of Proline via Pat4, periplasmatic
   L-proline [periplasm] <=> L-proline [cytoplasm]

180. L-proline transport via ABC system, periplasmatic
   ATP [cytoplasm] + H2O [cytoplasm] + L-proline [periplasm] => ADP [cytoplasm] + H+ [cytoplasm] + phosphate [cytoplasm] + L-proline [cytoplasm]

181. L proline transport in via proton symport, periplasmatic
   H+ [periplasm] + L-proline [periplasm] => H+ [cytoplasm] + L-proline [cytoplasm]

182. Na+/Proline-L Symporter, periplasmatic
   Sodium [periplasm] + L-proline [periplasm] => Sodium [cytoplasm] + L-proline [cytoplasm]

183. Putrescine diffusion extracellular to periplasm
   Putrescine [extracellular] <=> Putrescine [periplasm]

184. putrescine transport in via proton symport, periplasmatic
   H+ [periplasm] + Putrescine [periplasm] => H+ [cytoplasm] + Putrescine [cytoplasm]

185. Pyridoxine diffusion extracellular to periplasm
   Pyridoxine [extracellular] <=> Pyridoxine [periplasm]

186. Pyridoxine transport via ECF transporter, periplasmatic
   ATP [cytoplasm] + H2O [cytoplasm] + Pyridoxine [periplasm] => ADP [cytoplasm] + H+ [cytoplasm] + phosphate [cytoplasm] + Pyridoxine [cytoplasm]

187. pyruvate diffusion extracellular to periplasm
   Pyruvate [extracellular] <=> Pyruvate [periplasm]

188. Transport of Pyruvate Reversible via Proton Symport, periplasmatic
   H+ [periplasm] + Pyruvate [periplasm] <=> H+ [cytoplasm] + Pyruvate [cytoplasm]

189. Riboflavin diffusion extracellular to periplasm
   Riboflavin [extracellular] <=> Riboflavin [periplasm]

190. riboflavin transport in via proton symport reversible, periplasmatic
   H+ [periplasm] + Riboflavin [periplasm] <=> H+ [cytoplasm] + Riboflavin [cytoplasm]

191. L-serine diffusion extracellular to periplasm
   L-serine [extracellular] <=> L-serine [periplasm]

192. Major Facilitator (Mfs) Tcdb:2.A.18.8.1, periplasmatic
   H+ [periplasm] + L-serine [periplasm] => H+ [cytoplasm] + L-serine [cytoplasm]

193. Major Facilitator (Mfs) Tcdb:2.A.1.44.1, periplasmatic
   L-serine [periplasm] <=> L-serine [cytoplasm]

194. sulfate diffusion extracellular to periplasm
   sulfate [extracellular] <=> sulfate [periplasm]

195. sulfate transport in via proton symport, periplasmatic
   H+ [periplasm] + sulfate [periplasm] <=> H+ [cytoplasm] + sulfate [cytoplasm]

196. Spermidine diffusion extracellular to periplasm
   Spermidine [extracellular] <=> Spermidine [periplasm]

197. spermidine transport via ABC system, periplasmatic, EC 3.6.3.31
   ATP [cytoplasm] + H2O [cytoplasm] + Spermidine [periplasm] => ADP [cytoplasm] + H+ [cytoplasm] + phosphate [cytoplasm] + Spermidine [cytoplasm]

198. Succinate diffusion extracellular to periplasm
   Succinate [extracellular] <=> Succinate [periplasm]

199. succinate transport via proton symport, periplasmatic
   H+ [periplasm] + Succinate [periplasm] <=> H+ [cytoplasm] + Succinate [cytoplasm]

200. Taurine diffusion extracellular to periplasm
   Taurine [extracellular] <=> Taurine [periplasm]

201. Taurocholate diffusion extracellular to periplasm
   taurocholate [extracellular] <=> taurocholate [periplasm]

202. taurochenodeoxycholate diffusion extracellular to periplasm
   taurochenodeoxycholate [extracellular] <=> taurochenodeoxycholate [periplasm]

203. Taurodeoxycholic acid diffusion extracellular to periplasm
   Taurodeoxycholic acid [extracellular] <=> Taurodeoxycholic acid [periplasm]

204. Thiamin diffusion extracellular to periplasm
   Thiamin [extracellular] <=> Thiamin [periplasm]

205. Thiamine Transport in via Proton Antiport, periplasmatic
   H+ [cytoplasm] + Thiamin [periplasm] <=> H+ [periplasm] + Thiamin [cytoplasm]

206. Thymidine diffusion extracellular to periplasm
   Thymidine [extracellular] <=> Thymidine [periplasm]

207. Thymidine Transport in via Proton Symport Reversible, periplasmatic
   H+ [periplasm] + Thymidine [periplasm] <=> H+ [cytoplasm] + Thymidine [cytoplasm]

208. Urea diffusion extracellular to periplasm
   Urea [extracellular] <=> Urea [periplasm]

209. Urea Transport via Facilitate Diffusion, periplasmatic
   Urea [periplasm] <=> Urea [cytoplasm]

210. L-valine diffusion extracellular to periplasm
   L-valine [extracellular] <=> L-valine [periplasm]

211. L-valine reversible transport via proton symport, periplasmatic
   H+ [periplasm] + L-valine [periplasm] <=> H+ [cytoplasm] + L-valine [cytoplasm]